Biosynthesis of secondary metabolites - Duncaniella sp. B8 (part 1 of 2)
KEGG pathway dun01110
Organism: Duncaniella sp. B8 (Prokaryotes > Bacteria > Bacteroidota > Duncaniella)
Derived from the reference map by orthology, which does not show that the pathway is active here.
Class: Pathway map

Valine/isoleucine biosynthesis, pyruvate => valine / 2-oxobutanoate => isoleucine (module M00019, complete in this genome):
(1) Pyruvate <=> (S)-2-Acetolactate. (S)-2-Acetolactate + CO2 <=> 2 Pyruvate (R00226, EC 2.2.1.6). Catalysed by acetolactate synthase I/II/III large subunit: ilvB (FDZ78_09480); acetolactate synthase I/III small subunit: ilvN (FDZ78_09475).
(2) (S)-2-Acetolactate <=> 3-Hydroxy-3-methyl-2-oxobutanoic acid (R05071, EC 1.1.1.86). Catalysed by ketol-acid reductoisomerase: ilvC (FDZ78_09465).
(3) 3-Hydroxy-3-methyl-2-oxobutanoic acid <=> (R)-2,3-Dihydroxy-3-methylbutanoate. (R)-2,3-Dihydroxy-3-methylbutanoate + NADP+ <=> 3-Hydroxy-3-methyl-2-oxobutanoic acid + NADPH + H+ (R04440, EC 1.1.1.86). Catalysed by ketol-acid reductoisomerase: ilvC.
- Alternative to steps 2-3: (S)-2-Acetolactate => (R)-2,3-Dihydroxy-3-methylbutanoate. (R)-2,3-Dihydroxy-3-methylbutanoate + NADP+ <=> (S)-2-Acetolactate + NADPH + H+ (R04439, EC 1.1.1.86). Catalysed by ketol-acid reductoisomerase: ilvC.
(4) (R)-2,3-Dihydroxy-3-methylbutanoate <=> 3-Methyl-2-oxobutanoic acid. (R)-2,3-Dihydroxy-3-methylbutanoate <=> 3-Methyl-2-oxobutanoic acid + H2O (R04441, EC 4.2.1.9). Catalysed by dihydroxy-acid dehydratase: ilvD (FDZ78_09485).
(5) 3-Methyl-2-oxobutanoic acid <=> L-Valine. L-Valine + 2-Oxoglutarate <=> 3-Methyl-2-oxobutanoic acid + L-Glutamate (R01214, EC 2.6.1.42). Catalysed by branched-chain amino acid aminotransferase: FDZ78_04260.
(6) New starting compound: 2-Oxobutanoate <=> (S)-2-Aceto-2-hydroxybutanoate. Pyruvate + 2-Oxobutanoate <=> (S)-2-Aceto-2-hydroxybutanoate + CO2 (R08648, EC 2.2.1.6). Catalysed by acetolactate synthase I/II/III large subunit: ilvB; acetolactate synthase I/III small subunit: ilvN.
(7) (S)-2-Aceto-2-hydroxybutanoate <=> (R)-3-Hydroxy-3-methyl-2-oxopentanoate (R05069, EC 1.1.1.86). Catalysed by ketol-acid reductoisomerase: ilvC.
(8) (R)-3-Hydroxy-3-methyl-2-oxopentanoate <=> (R)-2,3-Dihydroxy-3-methylpentanoate. (R)-2,3-Dihydroxy-3-methylpentanoate + NADP+ <=> (R)-3-Hydroxy-3-methyl-2-oxopentanoate + NADPH + H+ (R05068, EC 1.1.1.86). Catalysed by ketol-acid reductoisomerase: ilvC.
(9) (R)-2,3-Dihydroxy-3-methylpentanoate <=> (S)-3-Methyl-2-oxopentanoic acid. (R)-2,3-Dihydroxy-3-methylpentanoate <=> (S)-3-Methyl-2-oxopentanoic acid + H2O (R05070, EC 4.2.1.9). Catalysed by dihydroxy-acid dehydratase: ilvD.
(10) (S)-3-Methyl-2-oxopentanoic acid <=> L-Isoleucine. L-Isoleucine + 2-Oxoglutarate <=> (S)-3-Methyl-2-oxopentanoic acid + L-Glutamate (R02199, EC 2.6.1.42). Catalysed by branched-chain amino acid aminotransferase: FDZ78_04260.

Histidine biosynthesis, PRPP => histidine (module M00026, complete in this genome):
(1) 5-Phospho-alpha-D-ribose 1-diphosphate <=> 1-(5-Phospho-D-ribosyl)-ATP. 1-(5-Phospho-D-ribosyl)-ATP + Diphosphate <=> ATP + 5-Phospho-alpha-D-ribose 1-diphosphate (R01071, EC 2.4.2.17). Catalysed by ATP phosphoribosyltransferase: FDZ78_11480.
(2) 1-(5-Phospho-D-ribosyl)-ATP <=> Phosphoribosyl-AMP. 1-(5-Phospho-D-ribosyl)-ATP + H2O <=> Phosphoribosyl-AMP + Diphosphate (R04035, EC 3.6.1.31). Catalysed by phosphoribosyl-AMP cyclohydrolase / phosphoribosyl-ATP pyrophosphohydrolase: FDZ78_11940.
(3) Phosphoribosyl-AMP <=> 5-(5-Phospho-D-ribosylaminoformimino)-1-(5-phosphoribosyl)-imidazole-4-carboxamide. Phosphoribosyl-AMP + H2O <=> 5-(5-Phospho-D-ribosylaminoformimino)-1-(5-phosphoribosyl)-imidazole-4-carboxamide (R04037, EC 3.5.4.19). Catalysed by phosphoribosyl-AMP cyclohydrolase / phosphoribosyl-ATP pyrophosphohydrolase: FDZ78_11940.
(4) 5-(5-Phospho-D-ribosylaminoformimino)-1-(5-phosphoribosyl)-imidazole-4-carboxamide <=> N-(5'-Phospho-D-1'-ribulosylformimino)-5-amino-1-(5''-phospho-D-ribosyl)-4-imidazolecarboxamide (R04640, EC 5.3.1.16). Catalysed by phosphoribosylformimino-5-aminoimidazole carboxamide ribotide isomerase: hisA (FDZ78_11455).
(5) N-(5'-Phospho-D-1'-ribulosylformimino)-5-amino-1-(5''-phospho-D-ribosyl)-4-imidazolecarboxamide <=> D-erythro-1-(Imidazol-4-yl)glycerol 3-phosphate. N-(5'-Phospho-D-1'-ribulosylformimino)-5-amino-1-(5''-phospho-D-ribosyl)-4-imidazolecarboxamide + L-Glutamine <=> D-erythro-1-(Imidazol-4-yl)glycerol 3-phosphate + 1-(5'-Phosphoribosyl)-5-amino-4-imidazolecarboxamide + L-Glutamate (R04558, EC 4.3.2.10). Catalysed by imidazole glycerol-phosphate synthase subunit HisF: hisF (FDZ78_11945); imidazole glycerol-phosphate synthase subunit HisH: hisH (FDZ78_11460).
(6) D-erythro-1-(Imidazol-4-yl)glycerol 3-phosphate <=> 3-(Imidazol-4-yl)-2-oxopropyl phosphate. D-erythro-1-(Imidazol-4-yl)glycerol 3-phosphate <=> 3-(Imidazol-4-yl)-2-oxopropyl phosphate + H2O (R03457, EC 4.2.1.19). Catalysed by imidazoleglycerol-phosphate dehydratase / histidinol-phosphatase: hisB (FDZ78_11465).
(7) 3-(Imidazol-4-yl)-2-oxopropyl phosphate <=> L-Histidinol phosphate. L-Histidinol phosphate + 2-Oxoglutarate <=> 3-(Imidazol-4-yl)-2-oxopropyl phosphate + L-Glutamate (R03243, EC 2.6.1.9). Catalysed by histidinol-phosphate aminotransferase: hisC (FDZ78_11470).
(8) L-Histidinol phosphate <=> L-Histidinol. L-Histidinol phosphate + H2O <=> L-Histidinol + Orthophosphate (R03013, EC 3.1.3.15). Catalysed by imidazoleglycerol-phosphate dehydratase / histidinol-phosphatase: hisB; histidinol-phosphatase (PHP family): FDZ78_13820.
(9) L-Histidinol <=> L-Histidinal. L-Histidinol + NAD+ <=> L-Histidinal + NADH + H+ (R03012, EC 1.1.1.23). Catalysed by histidinol dehydrogenase: hisD (FDZ78_11475).
(10) L-Histidinal <=> L-Histidine. L-Histidinal + H2O + NAD+ <=> L-Histidine + NADH + H+ (R01163, EC 1.1.1.23). Catalysed by histidinol dehydrogenase: hisD.

Riboflavin biosynthesis, plants and bacteria, GTP => riboflavin/FMN/FAD (module M00125, complete in this genome):
(1) GTP <=> 2,5-Diamino-6-(5-phospho-D-ribosylamino)pyrimidin-4(3H)-one. GTP + 4 H2O <=> Formate + 2,5-Diamino-6-(5-phospho-D-ribosylamino)pyrimidin-4(3H)-one + 2 Orthophosphate (R00425, EC 3.5.4.25). Catalysed by 3,4-dihydroxy 2-butanone 4-phosphate synthase / GTP cyclohydrolase II: FDZ78_08735.
(2) 2,5-Diamino-6-(5-phospho-D-ribosylamino)pyrimidin-4(3H)-one <=> 5-Amino-6-(5'-phosphoribosylamino)uracil. 2,5-Diamino-6-(5-phospho-D-ribosylamino)pyrimidin-4(3H)-one + H2O <=> 5-Amino-6-(5'-phosphoribosylamino)uracil + Ammonia (R03459, EC 3.5.4.26). Catalysed by diaminohydroxyphosphoribosylaminopyrimidine deaminase / 5-amino-6-(5-phosphoribosylamino)uracil reductase: ribD (FDZ78_02035).
(3) 5-Amino-6-(5'-phosphoribosylamino)uracil <=> 5-Amino-6-(5'-phospho-D-ribitylamino)uracil. 5-Amino-6-(5'-phospho-D-ribitylamino)uracil + NADP+ <=> 5-Amino-6-(5'-phosphoribosylamino)uracil + NADPH + H+ (R03458, EC 1.1.1.193). Catalysed by diaminohydroxyphosphoribosylaminopyrimidine deaminase / 5-amino-6-(5-phosphoribosylamino)uracil reductase: ribD.
(4) 5-Amino-6-(5'-phospho-D-ribitylamino)uracil <=> 5-Amino-6-(1-D-ribitylamino)uracil. 5-Amino-6-(5'-phospho-D-ribitylamino)uracil + H2O <=> 5-Amino-6-(1-D-ribitylamino)uracil + Orthophosphate (R07280, EC 3.1.3.104). Catalysed by FMN hydrolase / 5-amino-6-(5-phospho-D-ribitylamino)uracil phosphatase: FDZ78_07270; 5-amino-6-(5-phospho-D-ribitylamino)uracil phosphatase: FDZ78_07885.
(5) New starting compound: D-Ribulose 5-phosphate <=> L-3,4-Dihydroxybutan-2-one 4-phosphate. D-Ribulose 5-phosphate <=> L-3,4-Dihydroxybutan-2-one 4-phosphate + Formate (R07281, EC 4.1.99.12). Catalysed by 3,4-dihydroxy 2-butanone 4-phosphate synthase / GTP cyclohydrolase II: FDZ78_08735.
(6) 5-Amino-6-(1-D-ribitylamino)uracil + L-3,4-Dihydroxybutan-2-one 4-phosphate <=> 6,7-Dimethyl-8-(D-ribityl)lumazine. 5-Amino-6-(1-D-ribitylamino)uracil + L-3,4-Dihydroxybutan-2-one 4-phosphate <=> 6,7-Dimethyl-8-(D-ribityl)lumazine + 2 H2O + Orthophosphate (R04457, EC 2.5.1.78). Catalysed by 6,7-dimethyl-8-ribityllumazine synthase: FDZ78_06825.
(7) 6,7-Dimethyl-8-(D-ribityl)lumazine <=> Riboflavin. 2 6,7-Dimethyl-8-(D-ribityl)lumazine <=> Riboflavin + 5-Amino-6-(1-D-ribitylamino)uracil (R00066, EC 2.5.1.9). Catalysed by riboflavin synthase: FDZ78_06305.
(8) Riboflavin <=> FMN. ATP + Riboflavin <=> ADP + FMN (R00549, EC 2.7.1.26). Catalysed by riboflavin kinase / FMN adenylyltransferase: ribF (FDZ78_07085).
(9) FMN <=> FAD. ATP + FMN <=> Diphosphate + FAD (R00161, EC 2.7.7.2). Catalysed by riboflavin kinase / FMN adenylyltransferase: ribF.

Leucine biosynthesis, 2-oxoisovalerate => 2-oxoisocaproate (module M00432, complete in this genome):
(1) 3-Methyl-2-oxobutanoic acid + Acetyl-CoA <=> alpha-Isopropylmalate. alpha-Isopropylmalate + CoA <=> Acetyl-CoA + 3-Methyl-2-oxobutanoic acid + H2O (R01213, EC 2.3.3.13). Catalysed by 2-isopropylmalate synthase: FDZ78_08650.
(2) alpha-Isopropylmalate <=> (2R,3S)-3-Isopropylmalate. alpha-Isopropylmalate <=> 2-Isopropylmaleate + H2O (R03968, EC 4.2.1.33). Catalysed by 3-isopropylmalate/(R)-2-methylmalate dehydratase large subunit: leuC (FDZ78_08645); 3-isopropylmalate/(R)-2-methylmalate dehydratase small subunit: leuD (FDZ78_08640). Then: (2R,3S)-3-Isopropylmalate <=> 2-Isopropylmaleate + H2O (R04001, EC 4.2.1.33). Catalysed by 3-isopropylmalate/(R)-2-methylmalate dehydratase large subunit: leuC; 3-isopropylmalate/(R)-2-methylmalate dehydratase small subunit: leuD.
(3) (2R,3S)-3-Isopropylmalate => 4-Methyl-2-oxopentanoate. (2R,3S)-3-Isopropylmalate + NAD+ <=> (2S)-2-Isopropyl-3-oxosuccinate + NADH + H+ (R04426, EC 1.1.1.85). Catalysed by 3-isopropylmalate dehydrogenase: leuB (FDZ78_08630). Then: 4-Methyl-2-oxopentanoate + CO2 <=> (2S)-2-Isopropyl-3-oxosuccinate (R01652). Non-enzymatic.

dTDP-L-Rha biosynthesis, Glc-1P => dTDP-L-Rha (module M00793, complete in this genome):
(1) D-Glucose 1-phosphate <=> dTDP-glucose. dTTP + D-Glucose 1-phosphate <=> Diphosphate + dTDP-glucose (R02328, EC 2.7.7.24). Catalysed by glucose-1-phosphate thymidylyltransferase: rfbA (FDZ78_10885).
(2) dTDP-glucose <=> dTDP-4-oxo-6-deoxy-D-glucose. dTDP-glucose <=> dTDP-4-oxo-6-deoxy-D-glucose + H2O (R06513, EC 4.2.1.46). Catalysed by dTDP-glucose 4,6-dehydratase: FDZ78_10865.
(3) dTDP-4-oxo-6-deoxy-D-glucose <=> dTDP-4-dehydro-beta-L-rhamnose (R06514, EC 5.1.3.13). Catalysed by dTDP-4-dehydrorhamnose 3,5-epimerase: rfbC (FDZ78_10880).
(4) dTDP-4-dehydro-beta-L-rhamnose <=> dTDP-L-rhamnose. dTDP-L-rhamnose + NADP+ <=> dTDP-4-dehydro-beta-L-rhamnose + NADPH + H+ (R02777, EC 1.1.1.133). Catalysed by dTDP-4-dehydrorhamnose reductase: rfbD (FDZ78_10875).

Cysteine biosynthesis, serine => cysteine (module M00021, complete in this genome):
(1) L-Serine <=> O-Acetyl-L-serine. L-Serine + Acetyl-CoA <=> O-Acetyl-L-serine + CoA (R00586, EC 2.3.1.30). Catalysed by serine O-acetyltransferase: FDZ78_04805.
(2) O-Acetyl-L-serine + Hydrogen sulfide <=> L-Cysteine. O-Acetyl-L-serine + Hydrogen sulfide <=> L-Cysteine + Acetate (R00897, EC 2.5.1.47). Catalysed by cysteine synthase: cysK (FDZ78_10320).

C5 isoprenoid biosynthesis, non-mevalonate pathway (module M00096, partly present):
(1) D-Glyceraldehyde 3-phosphate + Pyruvate <=> 1-Deoxy-D-xylulose 5-phosphate. Pyruvate + D-Glyceraldehyde 3-phosphate <=> 1-Deoxy-D-xylulose 5-phosphate + CO2 (R05636, EC 2.2.1.7). Catalysed by 1-deoxy-D-xylulose-5-phosphate synthase: dxs (FDZ78_10305).
(2) 1-Deoxy-D-xylulose 5-phosphate <=> 2-C-Methyl-D-erythritol 4-phosphate. 2-C-Methyl-D-erythritol 4-phosphate + NADP+ <=> 1-Deoxy-D-xylulose 5-phosphate + NADPH + H+ (R05688, EC 1.1.1.267). Catalysed by 1-deoxy-D-xylulose-5-phosphate reductoisomerase: FDZ78_02570.
(3) 2-C-Methyl-D-erythritol 4-phosphate <=> 4-(Cytidine 5'-diphospho)-2-C-methyl-D-erythritol. 2-C-Methyl-D-erythritol 4-phosphate + CTP <=> 4-(Cytidine 5'-diphospho)-2-C-methyl-D-erythritol + Diphosphate (R05633, EC 2.7.7.60). Catalysed by 2-C-methyl-D-erythritol 4-phosphate cytidylyltransferase: FDZ78_09810.
(4) 4-(Cytidine 5'-diphospho)-2-C-methyl-D-erythritol <=> 2-Phospho-4-(cytidine 5'-diphospho)-2-C-methyl-D-erythritol. 4-(Cytidine 5'-diphospho)-2-C-methyl-D-erythritol + ATP <=> 2-Phospho-4-(cytidine 5'-diphospho)-2-C-methyl-D-erythritol + ADP (R05634, EC 2.7.1.148). Catalysed by 4-diphosphocytidyl-2-C-methyl-D-erythritol kinase: FDZ78_10415.
(5) 2-Phospho-4-(cytidine 5'-diphospho)-2-C-methyl-D-erythritol <=> 2-C-Methyl-D-erythritol 2,4-cyclodiphosphate. 2-Phospho-4-(cytidine 5'-diphospho)-2-C-methyl-D-erythritol <=> 2-C-Methyl-D-erythritol 2,4-cyclodiphosphate + CMP (R05637, EC 4.6.1.12). Catalysed by 2-C-methyl-D-erythritol 2,4-cyclodiphosphate synthase: FDZ78_11820.
(6) 2-C-Methyl-D-erythritol 2,4-cyclodiphosphate <=> 1-Hydroxy-2-methyl-2-butenyl 4-diphosphate. 2-C-Methyl-D-erythritol 2,4-cyclodiphosphate + 2 Reduced ferredoxin <=> 1-Hydroxy-2-methyl-2-butenyl 4-diphosphate + H2O + 2 Oxidized ferredoxin (R08689, EC 1.17.7.1). Catalysed by (E)-4-hydroxy-3-methylbut-2-enyl-diphosphate synthase: ispG (FDZ78_02040). Alternatively: 1-Hydroxy-2-methyl-2-butenyl 4-diphosphate + H2O + Oxidized flavodoxin <=> 2-C-Methyl-D-erythritol 2,4-cyclodiphosphate + Reduced flavodoxin (R10859, EC 1.17.7.3). Catalysed by (E)-4-hydroxy-3-methylbut-2-enyl-diphosphate synthase: ispG.
(7) 1-Hydroxy-2-methyl-2-butenyl 4-diphosphate <=> Isopentenyl diphosphate. 1-Hydroxy-2-methyl-2-butenyl 4-diphosphate + 2 Reduced ferredoxin + 2 H+ <=> Isopentenyl diphosphate + 2 Oxidized ferredoxin + H2O (R05884, EC 1.17.7.4). Catalysed by 4-hydroxy-3-methylbut-2-en-1-yl diphosphate reductase: FDZ78_12650.
(8) Isopentenyl diphosphate <=> Dimethylallyl diphosphate. Reaction R01123. No gene is listed for this step.

Lysine biosynthesis, DAP aminotransferase pathway, aspartate => lysine (module M00527, partly present):
(1) L-Aspartate <=> 4-Phospho-L-aspartate. ATP + L-Aspartate <=> ADP + 4-Phospho-L-aspartate (R00480, EC 2.7.2.4). Catalysed by aspartate kinase: FDZ78_01220; bifunctional aspartokinase / homoserine dehydrogenase 1: thrA (FDZ78_10140).
(2) 4-Phospho-L-aspartate <=> L-Aspartate 4-semialdehyde. L-Aspartate 4-semialdehyde + Orthophosphate + NADP+ <=> 4-Phospho-L-aspartate + NADPH + H+ (R02291, EC 1.2.1.11). Catalysed by aspartate-semialdehyde dehydrogenase: FDZ78_06615.
(3) L-Aspartate 4-semialdehyde <=> (2S,4S)-4-Hydroxy-2,3,4,5-tetrahydrodipicolinate. Reaction R10147. No gene is listed for this step.
(4) (2S,4S)-4-Hydroxy-2,3,4,5-tetrahydrodipicolinate <=> 2,3,4,5-Tetrahydrodipicolinate. 2,3,4,5-Tetrahydrodipicolinate + NAD+ + H2O <=> (2S,4S)-4-Hydroxy-2,3,4,5-tetrahydrodipicolinate + NADH + H+ (R04198, EC 1.17.1.8). Catalysed by 4-hydroxy-tetrahydrodipicolinate reductase: FDZ78_06800. Alternatively: 2,3,4,5-Tetrahydrodipicolinate + NADP+ + H2O <=> (2S,4S)-4-Hydroxy-2,3,4,5-tetrahydrodipicolinate + NADPH + H+ (R04199, EC 1.17.1.8). Catalysed by 4-hydroxy-tetrahydrodipicolinate reductase: FDZ78_06800.
(5) 2,3,4,5-Tetrahydrodipicolinate <=> LL-2,6-Diaminoheptanedioate. LL-2,6-Diaminoheptanedioate + 2-Oxoglutarate <=> 2,3,4,5-Tetrahydrodipicolinate + L-Glutamate + H2O (R07613, EC 2.6.1.83). Catalysed by LL-diaminopimelate aminotransferase: FDZ78_11190, FDZ78_13240.
(6) LL-2,6-Diaminoheptanedioate <=> meso-2,6-Diaminoheptanedioate (R02735, EC 5.1.1.7). Catalysed by diaminopimelate epimerase: FDZ78_11185.
(7) meso-2,6-Diaminoheptanedioate <=> L-Lysine. meso-2,6-Diaminoheptanedioate <=> L-Lysine + CO2 (R00451, EC 4.1.1.20). Catalysed by diaminopimelate decarboxylase: lysA (FDZ78_01215).

Menaquinone biosynthesis, chorismate (+ polyprenyl-PP) => menaquinol (module M00116, partly present):
(1) Chorismate <=> Isochorismate (R01717, EC 5.4.4.2). Catalysed by isochorismate synthase: FDZ78_14290.
(2) Isochorismate <=> 2-Succinyl-5-enolpyruvyl-6-hydroxy-3-cyclohexene-1-carboxylate. Isochorismate + 2-Oxoglutarate <=> 2-Succinyl-5-enolpyruvyl-6-hydroxy-3-cyclohexene-1-carboxylate + CO2 (R08165, EC 2.2.1.9). Catalysed by 2-succinyl-5-enolpyruvyl-6-hydroxy-3-cyclohexene-1-carboxylate synthase: menD (FDZ78_05130), menD (FDZ78_14055).
(3) 2-Succinyl-5-enolpyruvyl-6-hydroxy-3-cyclohexene-1-carboxylate <=> (1R,6R)-6-Hydroxy-2-succinylcyclohexa-2,4-diene-1-carboxylate. Reaction R08166. No gene is listed for this step.
(4) (1R,6R)-6-Hydroxy-2-succinylcyclohexa-2,4-diene-1-carboxylate <=> 2-Succinylbenzoate. Reaction R04031. No gene is listed for this step.
(5) 2-Succinylbenzoate <=> 2-Succinylbenzoyl-CoA. ATP + 2-Succinylbenzoate + CoA <=> AMP + Diphosphate + 2-Succinylbenzoyl-CoA (R04030, EC 6.2.1.26). Catalysed by o-succinylbenzoate---CoA ligase: FDZ78_11070.
(6) 2-Succinylbenzoyl-CoA <=> 1,4-Dihydroxy-2-naphthoyl-CoA. 2-Succinylbenzoyl-CoA <=> 1,4-Dihydroxy-2-naphthoyl-CoA + H2O (R07263, EC 4.1.3.36). Catalysed by naphthoate synthase: menB (FDZ78_11080).
(7) 1,4-Dihydroxy-2-naphthoyl-CoA <=> 1,4-Dihydroxy-2-naphthoate. Reaction R07262. No gene is listed for this step.
(8) 1,4-Dihydroxy-2-naphthoate + all-trans-Polyprenyl diphosphate <=> Demethylmenaquinol. all-trans-Polyprenyl diphosphate + 1,4-Dihydroxy-2-naphthoate <=> Demethylmenaquinol + Diphosphate + CO2 (R10757, EC 2.5.1.74). Catalysed by 1,4-dihydroxy-2-naphthoate polyprenyltransferase: menA (FDZ78_05800).
(9) Demethylmenaquinol <=> Menaquinol. Demethylmenaquinol + S-Adenosyl-L-methionine <=> Menaquinol + S-Adenosyl-L-homocysteine (R09736, EC 2.1.1.163). Catalysed by demethylmenaquinone methyltransferase / 2-methoxy-6-polyprenyl-1,4-benzoquinol methylase: ubiE (FDZ78_06745).

Shikimate pathway, phosphoenolpyruvate + erythrose-4P => chorismate (module M00022, partly present):
(1) Phosphoenolpyruvate + D-Erythrose 4-phosphate <=> 2-Dehydro-3-deoxy-D-arabino-heptonate 7-phosphate. Reaction R01826. No gene is listed for this step.
(2) 2-Dehydro-3-deoxy-D-arabino-heptonate 7-phosphate <=> 3-Dehydroquinate. 2-Dehydro-3-deoxy-D-arabino-heptonate 7-phosphate <=> 3-Dehydroquinate + Orthophosphate (R03083, EC 4.2.3.4). Catalysed by 3-dehydroquinate synthase: FDZ78_02525.
(3) 3-Dehydroquinate <=> 3-Dehydroshikimate. 3-Dehydroquinate <=> 3-Dehydroshikimate + H2O (R03084, EC 4.2.1.10). Catalysed by 3-dehydroquinate dehydratase II: FDZ78_07115.
(4) 3-Dehydroshikimate <=> Shikimate. Reaction R02413. No gene is listed for this step.
(5) Shikimate <=> Shikimate 3-phosphate. ATP + Shikimate <=> ADP + Shikimate 3-phosphate (R02412, EC 2.7.1.71). Catalysed by shikimate kinase: FDZ78_05600.
(6) Shikimate 3-phosphate <=> 5-O-(1-Carboxyvinyl)-3-phosphoshikimate. Phosphoenolpyruvate + Shikimate 3-phosphate <=> Orthophosphate + 5-O-(1-Carboxyvinyl)-3-phosphoshikimate (R03460, EC 2.5.1.19). Catalysed by 3-phosphoshikimate 1-carboxyvinyltransferase: FDZ78_06970.
(7) 5-O-(1-Carboxyvinyl)-3-phosphoshikimate <=> Chorismate. 5-O-(1-Carboxyvinyl)-3-phosphoshikimate <=> Chorismate + Orthophosphate (R01714, EC 4.2.3.5). Catalysed by chorismate synthase: aroC (FDZ78_09825).

Threonine biosynthesis, aspartate => homoserine => threonine (module M00018, partly present):
(1) L-Aspartate <=> 4-Phospho-L-aspartate. Reaction R00480 (FDZ78_01220, thrA), as in step 1 of module M00527.
(2) 4-Phospho-L-aspartate <=> L-Aspartate 4-semialdehyde. Reaction R02291 (FDZ78_06615), as in step 2 of module M00527.
(3) L-Aspartate 4-semialdehyde <=> L-Homoserine. L-Homoserine + NAD+ <=> L-Aspartate 4-semialdehyde + NADH + H+ (R01773, EC 1.1.1.3). Catalysed by bifunctional aspartokinase / homoserine dehydrogenase 1: thrA. Alternatively: L-Homoserine + NADP+ <=> L-Aspartate 4-semialdehyde + NADPH + H+ (R01775, EC 1.1.1.3). Catalysed by bifunctional aspartokinase / homoserine dehydrogenase 1: thrA.
(4) L-Homoserine <=> O-Phospho-L-homoserine. Reaction R01771. No gene is listed for this step.
(5) O-Phospho-L-homoserine <=> L-Threonine. O-Phospho-L-homoserine + H2O <=> L-Threonine + Orthophosphate (R01466, EC 4.2.3.1). Catalysed by threonine synthase: thrC (FDZ78_10150), thrC (FDZ78_12635).

Pantothenate biosynthesis, valine/L-aspartate => pantothenate (module M00119, partly present):
(1) L-Valine <=> 3-Methyl-2-oxobutanoic acid. Reaction R01214 (FDZ78_04260), as in step 5 of module M00019.
(2) 3-Methyl-2-oxobutanoic acid <=> 2-Dehydropantoate. 5,10-Methylenetetrahydrofolate + 3-Methyl-2-oxobutanoic acid + H2O <=> Tetrahydrofolate + 2-Dehydropantoate (R01226, EC 2.1.2.11). Catalysed by 3-methyl-2-oxobutanoate hydroxymethyltransferase: panB (FDZ78_07155).
(3) 2-Dehydropantoate <=> (R)-Pantoate. Reaction R02472. No gene is listed for this step.
(4) New starting compound: L-Aspartate <=> beta-Alanine. L-Aspartate <=> beta-Alanine + CO2 (R00489, EC 4.1.1.11). Catalysed by aspartate 1-decarboxylase: FDZ78_01360.
(5) (R)-Pantoate + beta-Alanine <=> Pantothenate. ATP + (R)-Pantoate + beta-Alanine <=> AMP + Diphosphate + Pantothenate (R02473, EC 6.3.2.1). Catalysed by pantoate--beta-alanine ligase: FDZ78_01365.

Ornithine-ammonia cycle (module M00978, partly present):
(1) Ammonia <=> L-Glutamine. ATP + L-Glutamate + Ammonia <=> ADP + Orthophosphate + L-Glutamine (R00253, EC 6.3.1.2). Catalysed by glutamine synthetase: FDZ78_11195, FDZ78_14180.
(2) L-Glutamine <=> Carbamoyl phosphate. 2 ATP + L-Glutamine + HCO3- + H2O <=> 2 ADP + Orthophosphate + L-Glutamate + Carbamoyl phosphate (R00575, EC 6.3.5.5). Catalysed by carbamoyl-phosphate synthase large subunit: FDZ78_02065, carB (FDZ78_09735); carbamoyl-phosphate synthase small subunit: carA (FDZ78_09730).
(3) Carbamoyl phosphate <=> L-Citrulline. Reaction R01398. No gene is listed for this step.
(4) L-Citrulline <=> N-(L-Arginino)succinate. ATP + L-Citrulline + L-Aspartate <=> AMP + Diphosphate + N-(L-Arginino)succinate (R01954, EC 6.3.4.5). Catalysed by argininosuccinate synthase: argG (FDZ78_05495).
(5) N-(L-Arginino)succinate <=> L-Arginine. N-(L-Arginino)succinate <=> Fumarate + L-Arginine (R01086, EC 4.3.2.1). Catalysed by argininosuccinate lyase: argH (FDZ78_05525).
(6) L-Arginine <=> CO2 + Ammonia. Reaction R13308. No gene is listed for this step.

C10-C20 isoprenoid biosynthesis, bacteria (module M00364, partly present):
(1) Dimethylallyl diphosphate + Isopentenyl diphosphate <=> Geranyl diphosphate. Dimethylallyl diphosphate + Isopentenyl diphosphate <=> Diphosphate + Geranyl diphosphate (R01658, EC 2.5.1.1). Catalysed by geranylgeranyl diphosphate synthase, type II: FDZ78_13935.
(2) Geranyl diphosphate + Isopentenyl diphosphate <=> trans,trans-Farnesyl diphosphate. Geranyl diphosphate + Isopentenyl diphosphate <=> Diphosphate + trans,trans-Farnesyl diphosphate (R02003, EC 2.5.1.10). Catalysed by geranylgeranyl diphosphate synthase, type II: FDZ78_13935.
(3) trans,trans-Farnesyl diphosphate + Isopentenyl diphosphate <=> Geranylgeranyl diphosphate. trans,trans-Farnesyl diphosphate + Isopentenyl diphosphate <=> Diphosphate + Geranylgeranyl diphosphate (R02061, EC 2.5.1.29). Catalysed by geranylgeranyl diphosphate synthase, type II: FDZ78_13935.

Further reactions:
- L-Glutamate <=> L-Glutamyl-tRNA(Glu). tRNA(Glu) + L-Glutamate + ATP <=> L-Glutamyl-tRNA(Glu) + Diphosphate + AMP (R05578, EC 6.1.1.17). Catalysed by glutamyl-tRNA synthetase: FDZ78_07975, gluQ (FDZ78_09800).
- Hydroxymethylbilane <=> Uroporphyrinogen III. Hydroxymethylbilane <=> Uroporphyrinogen III + H2O (R03165, EC 4.2.1.75). Catalysed by uroporphyrinogen-III synthase: FDZ78_06380.
- 2-Phosphoglycolate <=> Glycolate. 2-Phosphoglycolate + H2O <=> Glycolate + Orthophosphate (R01334, EC 3.1.3.18). Catalysed by phosphoglycolate phosphatase: FDZ78_11390.
- Hydrogen peroxide <=> Oxygen. 2 Hydrogen peroxide <=> Oxygen + 2 H2O (R00009, EC 1.11.1.6). Catalysed by catalase: FDZ78_14380.
- Glycine <=> L-Serine. 5,10-Methylenetetrahydrofolate + Glycine + H2O <=> Tetrahydrofolate + L-Serine (R00945, EC 2.1.2.1). Catalysed by glycine hydroxymethyltransferase: FDZ78_02220.
- Hydroxypyruvate <=> D-Glycerate. D-Glycerate + NAD+ <=> Hydroxypyruvate + NADH + H+ (R01388, EC 1.1.1.29). Catalysed by glycerate dehydrogenase: FDZ78_07215.
- Glycine <=> Ammonia. Glycine + Tetrahydrofolate + NAD+ <=> 5,10-Methylenetetrahydrofolate + Ammonia + CO2 + NADH + H+ (R01221, EC 1.4.1.27). Catalysed by glycine cleavage system P protein (glycine dehydrogenase) subunit 1: FDZ78_14075; glycine cleavage system P protein (glycine dehydrogenase) subunit 2: FDZ78_14070; dihydrolipoyl dehydrogenase: lpdA (FDZ78_14065); glycine cleavage system T protein (aminomethyltransferase): gcvT (FDZ78_14085); glycine cleavage system H protein: gcvH (FDZ78_14080).
- 2-Methoxy-6-all-trans-polyprenyl-1,4-benzoquinol <=> 5-Methoxy-2-methyl-3-(all-trans-polyprenyl)benzene-1,4-diol. S-Adenosyl-L-methionine + 2-Methoxy-6-all-trans-polyprenyl-1,4-benzoquinol <=> S-Adenosyl-L-homocysteine + 5-Methoxy-2-methyl-3-(all-trans-polyprenyl)benzene-1,4-diol (R09737, EC 2.1.1.201). Catalysed by demethylmenaquinone methyltransferase / 2-methoxy-6-polyprenyl-1,4-benzoquinol methylase: ubiE.
- D-Fructose 6-phosphate <=> D-Mannose 6-phosphate. D-Mannose 6-phosphate <=> D-Fructose 6-phosphate (R00772, EC 5.3.1.8). Catalysed by mannose-6-phosphate isomerase: FDZ78_07480.
- D-Mannose 6-phosphate <=> D-Mannose 1-phosphate (R01818, EC 5.4.2.8). Catalysed by phosphomannomutase: glmM (FDZ78_11370).
- D-Mannose 1-phosphate <=> GDP-mannose. GTP + D-Mannose 1-phosphate <=> Diphosphate + GDP-mannose (R00885, EC 2.7.7.13). Catalysed by mannose-1-phosphate guanylyltransferase: FDZ78_09720.
- GDP-mannose <=> GDP-L-galactose (R00889, EC 5.1.3.18). Catalysed by GDP-D-mannose 3', 5'-epimerase: FDZ78_05715.
- Anthraniloyl-CoA <=> 2-Methylquinolin-4-ol. Anthraniloyl-CoA + 2 Malonyl-CoA <=> 2-Methylquinolin-4-ol + 3 CO2 + 3 CoA (R12049, EC 2.3.1.-). Catalysed by acyl carrier protein: FDZ78_04545.
- Indoleglycerol phosphate <=> Indole. Indoleglycerol phosphate <=> Indole + D-Glyceraldehyde 3-phosphate (R02340, EC 4.2.1.20). Catalysed by tryptophan synthase beta chain: FDZ78_04985.
- L-Methionine <=> S-Adenosyl-L-methionine. Orthophosphate + Diphosphate + S-Adenosyl-L-methionine <=> ATP + L-Methionine + H2O (R00177, EC 2.5.1.6). Catalysed by S-adenosylmethionine synthetase: FDZ78_09840.
- (S)-Malate <=> Oxaloacetate. (S)-Malate + NAD+ <=> Oxaloacetate + NADH + H+ (R00342, EC 1.1.1.37). Catalysed by malate dehydrogenase: FDZ78_01845, FDZ78_06660.
- ADP-glucose <=> Amylose. ADP-glucose + Amylose <=> ADP + Amylose (R02421, EC 2.4.1.21). Catalysed by starch synthase: FDZ78_01915.
- Amylose <=> Starch (R02110, EC 2.4.1.18). Catalysed by 1,4-alpha-glucan branching enzyme: FDZ78_10735.
- Indoleglycerol phosphate <=> L-Tryptophan. L-Serine + Indoleglycerol phosphate <=> L-Tryptophan + D-Glyceraldehyde 3-phosphate + H2O (R02722, EC 4.2.1.20). Catalysed by tryptophan synthase beta chain: FDZ78_04985.
- Chorismate <=> Prephenate (R01715, EC 5.4.99.5). Catalysed by chorismate mutase: FDZ78_13235.
